One subsystem of GCA_030296915.1 (dienerlab/2026_strain_course), a genome-scale metabolic model of an organism or community that the file does not name: 3 reactions and 1 gene.

reaction | equation | compartment | EC | gene rule | PMID
ATP:L-homoserine O-phosphotransferase | ATP + L-Homoserine -> H+ + ADP + O-Phospho-L-homoserine | cytosol | 2.7.1.39 | - | -
O-phospho-L-homoserine phosphate-lyase (adding water;L-threonine-forming) | H2O + O-Phospho-L-homoserine <-> Phosphate + L-Threonine | cytosol | 4.2.3.1 | AP028031_1_2148 | -
O-Phospho-4-hydroxy-L-threonine phospho-lyase (adding water) | H2O + 4-(Phosphonooxy)-threonine <-> Phosphate + 4-Hydroxy-L-threonine | cytosol | 4.2.3.1 | AP028031_1_2148 | -

Subsystem: L-threonine biosynthesis